Taurine and hypotaurine metabolism in Staphylococcus aureus subsp. aureus JH9
Subsystem of 359786.13 (emmamglass/PATHGENN), a genome-scale metabolic model of Staphylococcus aureus subsp. aureus JH9. It holds 3 reactions and 4 genes.
The model file names no subsystems; reactions are grouped by the subsystem or pathway that their identifiers have in BiGG, VMH, KEGG or MetaCyc, so a group may be only a fragment of its pathway.
Gene identifiers with a prefix, such as sah:SaurJH1_1802, appear to be sequence matches in KEGG and can belong to other species.

- ATP + Acetate <-> Acetylphosphate + ADP in the cytosol. Acetate Kinase (Ec:2.7.2.1) (EC 2.7.2.15), encoded by sah:SaurJH1_1802.
- Phosphate + Acetyl-CoA <-> CoA + Acetylphosphate in the cytosol. Acetyl-Coa:Phosphate Acetyltransferase (EC 2.3.1.8), encoded by sau:SA0545 or orh:Ornrh_2294.
- (5-L-Glutamyl)-peptide + Taurine <-> 5-Glutamyl-taurine + Peptide in the cytosol. (5-L-Glutamyl)-Peptide:Taurine 5-Glutamyltransferase (EC 2.3.2.2), encoded by sau:SA0202.

Genes: sah:SaurJH1_1802, sau:SA0545, orh:Ornrh_2294, sau:SA0202